One subsystem of Path2Models BMID000000142153, a genome-scale metabolic model of Felis catus: 1 reaction and 2 genes.
The model assigns no subsystems; reactions are grouped by the KEGG pathway of their KEGG reaction, so a group may be only a fragment of its pathway. Arrows are two-way because the pipeline did not curate directions.

reaction | equation | compartment | EC | gene rule | PMID
Acetyl-CoA:carbon-dioxide ligase (ADP-forming) | H(+) + malonyl-CoA(5-) + ADP + phosphate <-> acetyl-CoA(4-) + ATP + bicarbonate | intracellular | 6.4.1.2 | ACACA or ACACB | -

Genes: ACACA, ACACB

Subsystem: Aflatoxin biosynthesis